One subsystem of AGORA2 Ureaplasma parvum serovar 6 str ATCC 27818, a genome-scale metabolic model of Ureaplasma parvum serovar 6 str ATCC 27818, version 2.01: 5 reactions.

1. 2-octaprenyl-6-methoxyphenol hydroxylase (anaerobic), EC 1.14.13.-
   2-Octaprenyl-6-methoxyphenol + 2 ATP + 3 H2O + NAD+ => 2-Octaprenyl-6-methoxy-1,4-benzoquinol + 2 ADP + 3 H+ + NADH + 2 phosphate  (cytosol)

2. 2-Octaprenyl-6-methoxy-benzoquinol methylase, EC 2.1.1.201
   2-Octaprenyl-6-methoxy-1,4-benzoquinol + S-Adenosyl-L-methionine => 2-Octaprenyl-3-methyl-6-methoxy- 1,4-benzoquinol + S-Adenosyl-L-homocysteine + H+  (cytosol)

3. 2-Octaprenyl-3-methyl-6-methoxy-1,4-benzoquinol hydroxylase (anaerobic), EC 1.14.13.-
   2-Octaprenyl-3-methyl-6-methoxy- 1,4-benzoquinol + 2 ATP + 3 H2O + NAD+ => 2-Octaprenyl-3-methyl-5-hydroxy-6-methoxy-1,4-benzoquinol + 2 ADP + 3 H+ + NADH + 2 phosphate  (cytosol)

4. 3-Dimethylubiquinonol 3-methyltransferase, EC 2.1.1.64
   2-Octaprenyl-3-methyl-5-hydroxy-6-methoxy-1,4-benzoquinol + S-Adenosyl-L-methionine => S-Adenosyl-L-homocysteine + H+ + Ubiquinol-8  (cytosol)

5. 2-Octaprenylphenol hydroxylase (anaerobic)
   2-Octaprenylphenol + 2 ATP + 3 H2O + NAD+ => 2-Octaprenyl-6-hydroxyphenol + 2 ADP + 3 H+ + NADH + 2 phosphate  (cytosol)

Subsystem: Ubiquinone and other terpenoid-quinone biosynthesis